# Cardiolipin Biosynthesis CL(18:0/18:2(9Z,12Z)/18:2(9Z,12Z)/18:0) (SMP0093692, PW094713)

Organism: Rattus norvegicus
Category: Metabolic

## Description
Cardiolipin (CL) is an important component of the inner mitochondrial membrane where it constitutes about 20% of the total lipid composition. It is essential for the optimal function of numerous enzymes that are involved in mitochondrial energy metabolism (Wikipedia). Cardiolipin biosynthesis occurs mainly in the mitochondria, but there also exists an alternative synthesis route for CDP-diacylglycerol that takes place in the endoplasmic reticulum. This second route may supplement this pathway. All membrane-localized enzymes are coloured dark green in the image. First, dihydroxyacetone phosphate (or glycerone phosphate) from glycolysis is used by the cytosolic enzyme glycerol-3-phosphate dehydrogenase [NAD(+)] to synthesize sn-glycerol 3-phosphate. Second, the mitochondrial outer membrane enzyme glycerol-3-phosphate acyltransferase esterifies an acyl-group to the sn-1 position of sn-glycerol 3-phosphate to form 1-acyl-sn-glycerol 3-phosphate (lysophosphatidic acid or LPA). Third, the enzyme 1-acyl-sn-glycerol-3-phosphate acyltransferase converts LPA into phosphatidic acid (PA or 1,2-diacyl-sn-glycerol 3-phosphate) by esterifying an acyl-group to the sn-2 position of the glycerol backbone. PA is then transferred to the inner mitochondrial membrane to continue cardiolipin synthesis. Fourth, magnesium-dependent phosphatidate cytidylyltransferase catalyzes the conversion of PA into CDP-diacylglycerol. Fifth, CDP-diacylglycerol--glycerol-3-phosphate 3-phosphatidyltransferase synthesizes phosphatidylglycerophosphate (PGP). Sixth, phosphatidylglycerophosphatase and protein-tyrosine phosphatase dephosphorylates PGP to form phosphatidylglycerol (PG). Last, cardiolipin synthase catalyzes the synthesis of cardiolipin by transferring a phosphatidyl group from a second CDP-diacylglycerol to PG. It requires a divalent metal cation cofactor.

## Reactions and transport
1. NADH + Dihydroxyacetone phosphate + Hydrogen Ion => NAD + Glycerol 3-phosphate; enzyme: Glycerol-3-phosphate dehydrogenase [NAD(+)], cytoplasmic (Gpd1l)
2. Stearoyl-CoA + Glycerol 3-phosphate => Coenzyme A + LPA(18:0/0:0); enzyme: Glycerol-3-phosphate acyltransferase 2, mitochondrial (Gpat2)
3. Linoleoyl-CoA + LPA(18:0/0:0) => Coenzyme A + PA(18:0/18:2(9Z,12Z)); enzyme: 1-acylglycerol-3-phosphate O-acyltransferase 1
4. Transport: PA(18:0/18:2(9Z,12Z)) [Mitochondrial Outer Membrane] => PA(18:0/18:2(9Z,12Z)) [Mitochondrial Inner Membrane]
5. Cytidine triphosphate + PA(18:0/18:2(9Z,12Z)) => CDP-DG(18:0/18:2(9Z,12Z)) + Pyrophosphate; enzyme: Phosphatidate cytidylyltransferase (Cds2); EC 2.7.7.41
6. CDP-DG(18:0/18:2(9Z,12Z)) + Glycerol 3-phosphate => Cytidine monophosphate + PGP(18:0/18:2(9Z,12Z)); enzyme: CDP-diacylglycerol--glycerol-3-phosphate 3-phosphatidyltransferase (Pgs1); EC 2.7.8.5
7. Water + PGP(18:0/18:2(9Z,12Z)) => PG(18:0/18:2(9Z,12Z)) + Phosphate; enzyme: Phosphatidylglycerophosphatase and protein-tyrosine phosphatase 1 (Ptpmt1)
8. PG(18:0/18:2(9Z,12Z)) + CDP-DG(18:2(9Z,12Z)/18:0) => Cytidine monophosphate + CL(18:0/18:2(9Z,12Z)/18:2(9Z,12Z)/18:0); enzyme: Cardiolipin synthase (CMP-forming) (Crls1)

## Linked pathways
Glycolysis via Dihydroxyacetone phosphate

## Proteins
Phosphatidate cytidylyltransferase (Cds2, G3V8W2); Phosphatidylglycerophosphatase and protein-tyrosine phosphatase 1 (Ptpmt1, G3V7B6); CDP-diacylglycerol--glycerol-3-phosphate 3-phosphatidyltransferase (Pgs1, D4A5W8); Cardiolipin synthase (CMP-forming) (Crls1, Q5U2V5); Glycerol-3-phosphate dehydrogenase [NAD(+)] (Gpd1l, D3ZAP9); Glycerol-3-phosphate acyltransferase 2, mitochondrial (Gpat2, D3ZI76); 1-acylglycerol-3-phosphate O-acyltransferase 1

## Metabolites
CDP-DG(18:0/18:2(9Z,12Z)); CDP-DG(18:2(9Z,12Z)/18:0); CL(18:0/18:2(9Z,12Z)/18:2(9Z,12Z)/18:0); Coenzyme A; Cytidine monophosphate; Cytidine triphosphate; Dihydroxyacetone phosphate; Glycerol 3-phosphate; Hydrogen Ion; LPA(18:0/0:0); Linoleoyl-CoA; NAD; NADH; PA(18:0/18:2(9Z,12Z)); PG(18:0/18:2(9Z,12Z)); PGP(18:0/18:2(9Z,12Z)); Phosphate; Pyrophosphate; Stearoyl-CoA; Water